Biosynthesis of ansamycins in Rhodopirellula baltica (strain SH1)
Subsystem of Path2Models BMID000000141800, a genome-scale metabolic model of Rhodopirellula baltica (strain SH1). It holds 1 reaction and 1 gene.
The model assigns no subsystems; reactions are grouped by the KEGG pathway of their KEGG reaction, so a group may be only a fragment of its pathway. Arrows are two-way because the pipeline did not curate directions.

1. sedoheptulose-7-phosphate:D-glyceraldehyde-3-phosphate glycolaldehydetransferase (MNXR60191_i), EC 2.2.1.-, 2.2.1.1
   sedoheptulose 7-phosphate(2-) + 1-deoxy-1-imino-D-erythrose 4-phosphate ⇌ 3-amino-3-deoxy-D-fructose 6-phosphate + D-ribose 5-phosphate  (intracellular)
   Genes: RB12921